428_or_mb1_mdr_rdr_dp_mb2_lib_bz_fix (JorgeAEP/JorgeEspejel_MasterThesis): Transport, ABC system
Organism: an organism or community that the file does not name
24 reactions and 33 genes.
The model file names no subsystems; reactions are grouped by the subsystem or pathway that their identifiers have in BiGG, VMH, KEGG or MetaCyc, so a group may be only a fragment of its pathway.

reaction | equation | compartment | EC | gene rule | PMID
4ABUTabcpp: GABA transport via ABC system  periplasm | 4-Aminobutanoate [periplasm] + ATP [cytosol] + H2O [cytosol] => 4-Aminobutanoate [cytosol] + ADP [cytosol] + H+ [cytosol] + Phosphate [cytosol] | several | - | IHNGAE_04079 and IHNGAE_04081 | -
ALAGLUabcpp: L Alaninylglutamate  LalaLglu  transport via ABC system  periplasm | L-alanine-L-glutamate [periplasm] + ATP [cytosol] + H2O [cytosol] => L-alanine-L-glutamate [cytosol] + ADP [cytosol] + H+ [cytosol] + Phosphate [cytosol] | several | - | (IHNGAE_01363 and IHNGAE_01364 and IHNGAE_01365 and IHNGAE_04994) or (IHNGAE_00142 and IHNGAE_01363 and IHNGAE_01364 and IHNGAE_01365 and IHNGAE_04994) | -
ALAHISabcpp: L Alaninylhistidine  Ala His  transport via ABC system  periplasm | L alaninylhistidine [periplasm] + ATP [cytosol] + H2O [cytosol] => ADP [cytosol] + L alaninylhistidine [cytosol] + H+ [cytosol] + Phosphate [cytosol] | several | - | (IHNGAE_01363 and IHNGAE_01364 and IHNGAE_01365 and IHNGAE_04994) or (IHNGAE_00142 and IHNGAE_01363 and IHNGAE_01364 and IHNGAE_01365 and IHNGAE_04994) | -
ALALEUabcpp: L Alaninylleucine  Ala Leu  transport via ABC system  periplasm | L alaninylleucine [periplasm] + ATP [cytosol] + H2O [cytosol] => ADP [cytosol] + L alaninylleucine [cytosol] + H+ [cytosol] + Phosphate [cytosol] | several | - | (IHNGAE_01363 and IHNGAE_01364 and IHNGAE_01365 and IHNGAE_04994) or (IHNGAE_00142 and IHNGAE_01363 and IHNGAE_01364 and IHNGAE_01365 and IHNGAE_04994) | -
ALATHRabcpp: L Alaninylthreonine  Ala thr  transport via ABC system  periplasm | L alaninylthreonine [periplasm] + ATP [cytosol] + H2O [cytosol] => ADP [cytosol] + L alaninylthreonine [cytosol] + H+ [cytosol] + Phosphate [cytosol] | several | - | (IHNGAE_01363 and IHNGAE_01364 and IHNGAE_01365 and IHNGAE_04994) or (IHNGAE_00142 and IHNGAE_01363 and IHNGAE_01364 and IHNGAE_01365 and IHNGAE_04994) | -
ALATRPabcpp: L Alaninyltryptophan  Ala Trp  transport via ABC system  periplasm | L alaninyltryptophan [periplasm] + ATP [cytosol] + H2O [cytosol] => ADP [cytosol] + L alaninyltryptophan [cytosol] + H+ [cytosol] + Phosphate [cytosol] | several | - | (IHNGAE_01363 and IHNGAE_01364 and IHNGAE_01365 and IHNGAE_04994) or (IHNGAE_00142 and IHNGAE_01363 and IHNGAE_01364 and IHNGAE_01365 and IHNGAE_04994) | -
CARNabcpp: Carnosine transport via ABC system  periplasm | ATP [cytosol] + L-Carnosine [periplasm] + H2O [cytosol] => ADP [cytosol] + L-Carnosine [cytosol] + H+ [cytosol] + Phosphate [cytosol] | several | - | (IHNGAE_01363 and IHNGAE_01364 and IHNGAE_01365 and IHNGAE_04994) or (IHNGAE_00142 and IHNGAE_01363 and IHNGAE_01364 and IHNGAE_01365 and IHNGAE_04994) | -
DLYSabcpp: D lysine transport via ABC system  periplasm | ATP [cytosol] + H2O [cytosol] + D-Lysine [periplasm] => ADP [cytosol] + H+ [cytosol] + D-Lysine [cytosol] + Phosphate [cytosol] | several | - | IHNGAE_00538 or IHNGAE_00758 or IHNGAE_01984 | -
DVALabcpp: D valine transport via ABC system  periplasm | ATP [cytosol] + H2O [cytosol] + D Valine [periplasm] => ADP [cytosol] + H+ [cytosol] + Phosphate [cytosol] + D Valine [cytosol] | several | - | IHNGAE_01258 and IHNGAE_03161 and IHNGAE_04187 and IHNGAE_04188 and IHNGAE_04686 | -
GLYGLNabcpp: L Glycinylglutamine  Gly Gln  transport via ABC system  periplasm | ATP [cytosol] + L glycinylglutamine [periplasm] + H2O [cytosol] => ADP [cytosol] + L glycinylglutamine [cytosol] + H+ [cytosol] + Phosphate [cytosol] | several | - | (IHNGAE_01363 and IHNGAE_01364 and IHNGAE_01365 and IHNGAE_04994) or (IHNGAE_00142 and IHNGAE_01363 and IHNGAE_01364 and IHNGAE_01365 and IHNGAE_04994) | -
GLYGLUabcpp: L Glycinylglutamate  Gly Glu  transport via ABC system  periplasm | ATP [cytosol] + L glycinylglutamate [periplasm] + H2O [cytosol] => ADP [cytosol] + L glycinylglutamate [cytosol] + H+ [cytosol] + Phosphate [cytosol] | several | - | (IHNGAE_01363 and IHNGAE_01364 and IHNGAE_01365 and IHNGAE_04994) or (IHNGAE_00142 and IHNGAE_01363 and IHNGAE_01364 and IHNGAE_01365 and IHNGAE_04994) | -
GLYGLYabcpp: L Glycinilglycine  Gly Gly  transport via ABC system  periplasm | ATP [cytosol] + Glycylglycine [periplasm] + H2O [cytosol] => ADP [cytosol] + Glycylglycine [cytosol] + H+ [cytosol] + Phosphate [cytosol] | several | - | (IHNGAE_01363 and IHNGAE_01364 and IHNGAE_01365 and IHNGAE_04994) or (IHNGAE_00142 and IHNGAE_01363 and IHNGAE_01364 and IHNGAE_01365 and IHNGAE_04994) | -
GLYMETabcpp: L Glycinylmethionine  Gly Met  transport via ABC system  periplasm | ATP [cytosol] + L Glycinylmethionine [periplasm] + H2O [cytosol] => ADP [cytosol] + L Glycinylmethionine [cytosol] + H+ [cytosol] + Phosphate [cytosol] | several | - | (IHNGAE_01363 and IHNGAE_01364 and IHNGAE_01365 and IHNGAE_04994) or (IHNGAE_00142 and IHNGAE_01363 and IHNGAE_01364 and IHNGAE_01365 and IHNGAE_04994) | -
GLYPHEabcpp: L Glycinilphenylalanin  Gly Phe  transport via ABC system  periplasm | ATP [cytosol] + Glycylphenylalanine [periplasm] + H2O [cytosol] => ADP [cytosol] + Glycylphenylalanine [cytosol] + H+ [cytosol] + Phosphate [cytosol] | several | - | (IHNGAE_01363 and IHNGAE_01364 and IHNGAE_01365 and IHNGAE_04994) or (IHNGAE_00142 and IHNGAE_01363 and IHNGAE_01364 and IHNGAE_01365 and IHNGAE_04994) | -
GLYSERabcpp: L Glycinylserine  Gly Ser  transport via ABC system  periplasm | ATP [cytosol] + L glycinylserine [periplasm] + H2O [cytosol] => ADP [cytosol] + L glycinylserine [cytosol] + H+ [cytosol] + Phosphate [cytosol] | several | - | (IHNGAE_01363 and IHNGAE_01364 and IHNGAE_01365 and IHNGAE_04994) or (IHNGAE_00142 and IHNGAE_01363 and IHNGAE_01364 and IHNGAE_01365 and IHNGAE_04994) | -
HISGLYabcpp: L Histidinylglycine  His Gly  transport via ABC system  periplasm | ATP [cytosol] + H2O [cytosol] + L histidinylglycine [periplasm] => ADP [cytosol] + H+ [cytosol] + L histidinylglycine [cytosol] + Phosphate [cytosol] | several | - | (IHNGAE_01363 and IHNGAE_01364 and IHNGAE_01365 and IHNGAE_04994) or (IHNGAE_00142 and IHNGAE_01363 and IHNGAE_01364 and IHNGAE_01365 and IHNGAE_04994) | -
HISHISabcpp: L Histidinylhistidine  His His  transport via ABC system  periplasm | ATP [cytosol] + H2O [cytosol] + L histidinylhistidine [periplasm] => ADP [cytosol] + H+ [cytosol] + L histidinylhistidine [cytosol] + Phosphate [cytosol] | several | - | (IHNGAE_01363 and IHNGAE_01364 and IHNGAE_01365 and IHNGAE_04994) or (IHNGAE_00142 and IHNGAE_01363 and IHNGAE_01364 and IHNGAE_01365 and IHNGAE_04994) | -
LEULEUabcpp: L leucylleucine  leuleu  transport via ABC system  periplasm | ATP [cytosol] + H2O [cytosol] + Leucylleucine [periplasm] => ADP [cytosol] + H+ [cytosol] + Leucylleucine [cytosol] + Phosphate [cytosol] | several | - | (IHNGAE_01363 and IHNGAE_01364 and IHNGAE_01365 and IHNGAE_04994) or (IHNGAE_00142 and IHNGAE_01363 and IHNGAE_01364 and IHNGAE_01365 and IHNGAE_04994) | -
NCBMPTSabcpp: Carbamoylputrescine transport via ABC system  periplasm | N-Carbamoylputrescine [periplasm] + ATP [cytosol] + H2O [cytosol] => N-Carbamoylputrescine [cytosol] + ADP [cytosol] + H+ [cytosol] + Phosphate [cytosol] | several | - | - | -
PACALtabcpp: Phenylacetaldehyde transport via ABC system  periplasm | ATP [cytosol] + H2O [cytosol] + Phenylacetaldehyde [periplasm] => ADP [cytosol] + H+ [cytosol] + Phenylacetaldehyde [cytosol] + Phosphate [cytosol] | several | - | IHNGAE_00823 | -
PEAtabcpp: Phenyl ethylamine transport via ABC system  periplasm | ATP [cytosol] + H2O [cytosol] + Phenethylamine [periplasm] => ADP [cytosol] + H+ [cytosol] + Phenethylamine [cytosol] + Phosphate [cytosol] | several | - | IHNGAE_00823 | -
SHEME2abcpp: Siroheme transport via ABC system  periplasm to cytosol | ATP [cytosol] + H2O [cytosol] + Siroheme [periplasm] => ADP [cytosol] + H+ [cytosol] + Phosphate [cytosol] + Siroheme [cytosol] | several | - | IHNGAE_00968 and IHNGAE_03781 and IHNGAE_03782 and IHNGAE_03783 | -
UREAabcpp: Urea transport via ABC system (periplasm) | ATP [cytosol] + H2O [cytosol] + Urea [periplasm] => ADP [cytosol] + H+ [cytosol] + Phosphate [cytosol] + Urea [cytosol] | several | - | (IHNGAE_00622 and IHNGAE_00624 and IHNGAE_00625 and IHNGAE_00626) or (IHNGAE_01645 and IHNGAE_01646 and IHNGAE_01647 and IHNGAE_01648 and IHNGAE_01649) | -
pentso3abcpp: Pentanesulfonate transport via ABC system  periplasm | ATP [cytosol] + H2O [cytosol] + Pentanesulfonate [periplasm] => ADP [cytosol] + H+ [cytosol] + Pentanesulfonate [cytosol] + Phosphate [cytosol] | several | - | IHNGAE_01661 or (IHNGAE_01140 and IHNGAE_03452 and IHNGAE_03459) | -